Heme synthesis in Campylobacter coli 84 2
Subsystem of AGORA2 Campylobacter coli 84 2, a genome-scale metabolic model of Campylobacter coli 84 2, version 2.01. It holds 8 reactions and 10 genes.

1. Ferrochelatase, Cytosol
   Fe2+ + Protoporphyrin -> 2 proton + Protoheme  (cytosol)
   Genes: CCO12_RS07460
   MetaNetX MNXR70157

2. glutamate-1-semialdehyde aminotransferase, EC 5.4.3.8
   L-Glutamate 1-semialdehyde <-> 5-Amino-4-oxopentanoate  (cytosol)
   Genes: CCO12_RS02240
   MetaNetX MNXR2422

3. Porphobilinogen Synthase, EC 4.2.1.24
   2 5-Amino-4-oxopentanoate -> 2 Water + proton + Porphobilinogen  (cytosol)
   Genes: CCO12_RS00810
   Rhea 24067; KEGG R00036; MetaNetX MNXR103095

4. Hydroxymethylbilane Synthase, EC 2.5.1.61, 4.3.1.8
   Water + 4 Porphobilinogen -> Hydroxymethylbilane + 4 Ammonium  (cytosol)
   Genes: CCO12_RS07660
   Rhea 13188; KEGG R00084; MetaNetX MNXR100658

5. Uroporphyrinogen-Iii Synthase, EC 4.2.1.75
   Hydroxymethylbilane -> Water + Uroporphyrinogen III  (cytosol)
   Genes: CCO12_RS02580 or (WP_002782048.1 or WP_002779146.1 or CCO12_RS04480)
   KEGG R03165; MetaNetX MNXR105139

6. Uroporphyrinogen Decarboxylase (Uroporphyrinogen Iii), EC 4.1.1.37
   4 proton + Uroporphyrinogen III -> 4 Carbon dioxide + Coproporphyrinogen III  (cytosol)
   Genes: CCO12_RS05500
   KEGG R03197; MetaNetX MNXR105140

7. Coproporphyrinogen Oxidase (O2 Required), EC 1.3.3.3
   Coproporphyrinogen III + 2 proton + O2 -> 2 Carbon dioxide + 2 Water + Protoporphyrinogen IX  (cytosol)
   Genes: CCO12_RS01600
   Rhea 18260; KEGG R03220; MetaNetX MNXR96880

8. uroporphyrinogen decarboxylase (uroporphyrinogen I), EC 4.1.1.37
   UroporphyrinogenI + 4 proton -> 4 Carbon dioxide + Coproporphyrinogen I  (cytosol)
   Genes: CCO12_RS05500
   MetaNetX MNXR5289